A KEGG organism pathway
Organism: Rhizobium acidisoli (Prokaryotes > Bacteria > Alphaproteobacteria > Rhizobium) (part 3 of 3)
Projected from a reference pathway through KEGG orthologs, so not all of it need apply to this organism.

Further reactions
2-Polyprenyl-6-methoxyphenol <=> 2-Polyprenyl-6-methoxy-1,4-benzoquinone. 2-Polyprenyl-6-methoxyphenol + Oxygen <=> 2-Polyprenyl-6-methoxy-1,4-benzoquinone + H2O (R08773, EC 1.14.13.-). Catalysed by 2-octaprenyl-6-methoxyphenol hydroxylase: CO657_08320, CO657_19300.
2-Polyprenyl-6-methoxy-1,4-benzoquinone <=> 2-Polyprenyl-3-methyl-6-methoxy-1,4-benzoquinone. 2-Polyprenyl-6-methoxy-1,4-benzoquinone + S-Adenosyl-L-methionine <=> 2-Polyprenyl-3-methyl-6-methoxy-1,4-benzoquinone + S-Adenosyl-L-homocysteine (R08774). Catalysed by demethylmenaquinone methyltransferase / 2-methoxy-6-polyprenyl-1,4-benzoquinol methylase: ubiE.
2-Polyprenyl-3-methyl-6-methoxy-1,4-benzoquinone <=> 2-Polyprenyl-3-methyl-5-hydroxy-6-methoxy-1,4-benzoquinone. 2-Polyprenyl-3-methyl-6-methoxy-1,4-benzoquinone + Reduced acceptor + Oxygen <=> 2-Polyprenyl-3-methyl-5-hydroxy-6-methoxy-1,4-benzoquinone + Acceptor + H2O (R08775, EC 1.14.13.-). Catalysed by 3-demethoxyubiquinol 3-hydroxylase: CO657_11710.
D-Fructose 1,6-bisphosphate <=> Glycerone phosphate + D-Glyceraldehyde 3-phosphate (R01068, EC 4.1.2.13). Catalysed by fructose-bisphosphate aldolase, class I: CO657_16680; fructose-bisphosphate aldolase, class II: CO657_24130; fructose-bisphosphate aldolase, class I: CO657_26205.
D-Glyceraldehyde 3-phosphate <=> Glycerone phosphate (R01015, EC 5.3.1.1). Catalysed by triosephosphate isomerase (TIM): CO657_09205.
D-Glyceraldehyde 3-phosphate <=> 3-Phospho-D-glyceroyl phosphate. D-Glyceraldehyde 3-phosphate + Orthophosphate + NAD+ <=> 3-Phospho-D-glyceroyl phosphate + NADH + H+ (R01061, EC 1.2.1.12). Catalysed by glyceraldehyde 3-phosphate dehydrogenase (phosphorylating): gap (CO657_16660).
D-Glyceraldehyde 3-phosphate + D-Fructose 6-phosphate <=> D-Erythrose 4-phosphate + D-Xylulose 5-phosphate. D-Fructose 6-phosphate + D-Glyceraldehyde 3-phosphate <=> D-Erythrose 4-phosphate + D-Xylulose 5-phosphate (R01067, EC 2.2.1.1). Catalysed by transketolase: CO657_10215, CO657_10220, tkt (CO657_16655), tkt (CO657_24120), CO657_36350, CO657_36355.
D-Glyceraldehyde 3-phosphate + Sedoheptulose 7-phosphate <=> D-Xylulose 5-phosphate + D-Ribose 5-phosphate. Sedoheptulose 7-phosphate + D-Glyceraldehyde 3-phosphate <=> D-Ribose 5-phosphate + D-Xylulose 5-phosphate (R01641, EC 2.2.1.1). Catalysed by transketolase: CO657_10215, CO657_10220, tkt, CO657_36350, CO657_36355.
D-Ribose 5-phosphate <=> 5-Phospho-alpha-D-ribose 1-diphosphate. ATP + D-Ribose 5-phosphate <=> AMP + 5-Phospho-alpha-D-ribose 1-diphosphate (R01049, EC 2.7.6.1). Catalysed by ribose-phosphate pyrophosphokinase: CO657_14130.
D-Ribose 5-phosphate <=> D-Ribulose 5-phosphate (R01056, EC 5.3.1.6). Catalysed by ribose 5-phosphate isomerase A: rpiA (CO657_10110).
D-Glyceraldehyde 3-phosphate + Sedoheptulose 7-phosphate <=> D-Erythrose 4-phosphate + D-Fructose 6-phosphate. Sedoheptulose 7-phosphate + D-Glyceraldehyde 3-phosphate <=> D-Erythrose 4-phosphate + D-Fructose 6-phosphate (R08575, EC 2.2.1.2). Catalysed by transaldolase: tal (CO657_17695).
D-Fructose 6-phosphate <=> D-Fructose 1,6-bisphosphate. D-Fructose 1,6-bisphosphate + H2O <=> D-Fructose 6-phosphate + Orthophosphate (R00762, EC 3.1.3.11). Catalysed by fructose-1,6-bisphosphatase I: CO657_24125.
D-Fructose 6-phosphate <=> D-Fructose 1,6-bisphosphate. Diphosphate + D-Fructose 6-phosphate <=> Orthophosphate + D-Fructose 1,6-bisphosphate (R00764, EC 2.7.1.90). Catalysed by diphosphate-dependent phosphofructokinase: CO657_13230.
D-Mannose 1-phosphate <=> NDP-D-mannose (R11429). Catalysed by NDP-mannose synthase: CO657_02130.
2-Oxoadipate <=> Glutaryl-CoA. 2-Oxoadipate + CoA + NAD+ <=> Glutaryl-CoA + CO2 + NADH + H+ (R01933, EC 1.2.1.-). Catalysed by dihydrolipoyl dehydrogenase: lpdA, CO657_18805; 2-oxoglutarate dehydrogenase E2 component (dihydrolipoamide succinyltransferase): odhB.
Glutaryl-CoA <=> Crotonoyl-CoA. Glutaryl-CoA + Electron-transferring flavoprotein <=> Crotonoyl-CoA + Reduced electron-transferring flavoprotein + CO2 (R02488, EC 1.3.8.6). Catalysed by glutaryl-CoA dehydrogenase: CO657_29790.
Deacetylcephalosporin C <=> Cephalosporin C. Cephalosporin C + H2O <=> Deacetylcephalosporin C + Acetate (R03062, EC 3.1.1.41). Catalysed by cephalosporin-C deacetylase: CO657_11315.
Indole <=> L-Tryptophan. L-Serine + Indole <=> L-Tryptophan + H2O (R00674, EC 4.2.1.20). Catalysed by tryptophan synthase alpha chain: CO657_20335; tryptophan synthase beta chain: trpB.
S-Adenosyl-L-methionine <=> S-Adenosylmethioninamine. S-Adenosyl-L-methionine + H+ <=> S-Adenosylmethioninamine + CO2 (R00178, EC 4.1.1.50). Catalysed by S-adenosylmethionine decarboxylase: speD (CO657_25295).
Shikimate <=> 3-Dehydroshikimate. Shikimate + PQQ <=> 3-Dehydroshikimate + PQQH2 (R02415, EC 1.1.5.8). Catalysed by quinate dehydrogenase (quinone): CO657_16125.
L-Arginine <=> Urea + L-Ornithine. L-Arginine + H2O <=> L-Ornithine + Urea (R00551, EC 3.5.3.1). Catalysed by arginase: rocF (CO657_18635).
Urea <=> Urea-1-carboxylate. ATP + Urea + HCO3- <=> ADP + Orthophosphate + Urea-1-carboxylate (R00774, EC 6.3.4.6). Catalysed by urea/guanidine carboxylase: uca (CO657_33635).
Urea-1-carboxylate <=> CO2. Urea-1-carboxylate + H2O <=> 2 CO2 + 2 Ammonia (R00005, EC 3.5.1.54). Catalysed by allophanate hydrolase: atzF (CO657_33640).
Agmatine <=> Putrescine. Agmatine + H2O <=> Putrescine + Urea (R01157, EC 3.5.3.11). Catalysed by agmatinase: speB (CO657_06185), CO657_08905.
Propanoyl-CoA <=> (S)-Methylmalonyl-CoA. ATP + Propanoyl-CoA + HCO3- <=> ADP + Orthophosphate + (S)-Methylmalonyl-CoA (R01859, EC 6.4.1.3). Catalysed by propionyl-CoA carboxylase alpha subunit: CO657_09415; propionyl-CoA carboxylase beta subunit: CO657_09445.
Prephenate <=> 3-(4-Hydroxyphenyl)pyruvate. Prephenate + NAD+ <=> 3-(4-Hydroxyphenyl)pyruvate + CO2 + NADH + H+ (R01728, EC 1.3.1.12). Catalysed by cyclohexadieny/prephenate dehydrogenase: CO657_18415.
Isocitrate <=> Oxalosuccinate. Isocitrate + NADP+ <=> Oxalosuccinate + NADPH + H+ (R01899, EC 1.1.1.42). Catalysed by isocitrate dehydrogenase: CO657_09800.
Oxalosuccinate <=> 2-Oxoglutarate. Oxalosuccinate <=> 2-Oxoglutarate + CO2 (R00268, EC 1.1.1.42). Catalysed by isocitrate dehydrogenase: CO657_09800.
(S)-Malate <=> Fumarate. (S)-Malate <=> Fumarate + H2O (R01082, EC 4.2.1.2). Catalysed by fumarate hydratase, class I: CO657_10140; fumarate hydratase, class II: fumC (CO657_10130).
D-Glucose 1-phosphate <=> alpha-D-Glucose 6-phosphate (R00959, EC 5.4.2.2). Catalysed by phosphoglucomutase: CO657_17240.
alpha-D-Glucose 6-phosphate <=> beta-D-Glucose 6-phosphate (R02739, EC 5.3.1.9). Catalysed by glucose-6-phosphate isomerase: CO657_00700; glucose-6-phosphate isomerase, archaeal: CO657_19650.
beta-D-Glucose 6-phosphate <=> D-Glucono-1,5-lactone 6-phosphate. beta-D-Glucose 6-phosphate + NADP+ <=> D-Glucono-1,5-lactone 6-phosphate + NADPH + H+ (R02736, EC 1.1.1.363, 1.1.1.49). Catalysed by glucose-6-phosphate 1-dehydrogenase: zwf (CO657_01895), CO657_04425.
D-Glucono-1,5-lactone 6-phosphate <=> 6-Phospho-D-gluconate. D-Glucono-1,5-lactone 6-phosphate + H2O <=> 6-Phospho-D-gluconate (R02035, EC 3.1.1.31). Catalysed by 6-phosphogluconolactonase: pgl (CO657_01890).
6-Phospho-D-gluconate <=> D-Ribulose 5-phosphate. 6-Phospho-D-gluconate + NADP+ <=> D-Ribulose 5-phosphate + CO2 + NADPH + H+ (R01528, EC 1.1.1.44). Catalysed by 6-phosphogluconate dehydrogenase: gndA (CO657_10765), gnd (CO657_16615).
6-Phospho-D-gluconate <=> D-Ribulose 5-phosphate. 6-Phospho-D-gluconate + NAD+ <=> D-Ribulose 5-phosphate + CO2 + NADH + H+ (R10221, EC 1.1.1.343). Catalysed by 6-phosphogluconate dehydrogenase: gndA, gnd.
beta-D-Glucose 6-phosphate <=> D-Glucono-1,5-lactone 6-phosphate. beta-D-Glucose 6-phosphate + NAD+ <=> D-Glucono-1,5-lactone 6-phosphate + NADH + H+ (R10907, EC 1.1.1.363). Catalysed by glucose-6-phosphate 1-dehydrogenase: zwf, CO657_04425.
alpha-D-Glucose 6-phosphate <=> beta-D-Fructose 6-phosphate (R02740, EC 5.3.1.9). Catalysed by glucose-6-phosphate isomerase: CO657_00700; glucose-6-phosphate isomerase, archaeal: CO657_19650.
alpha-D-Glucose 6-phosphate <=> D-Fructose 6-phosphate (R13199, EC 5.3.1.9). Catalysed by glucose-6-phosphate isomerase: CO657_00700; glucose-6-phosphate isomerase, archaeal: CO657_19650.
D-Glucose 1-phosphate <=> D-Glucose 6-phosphate (R08639, EC 5.4.2.2). Catalysed by phosphoglucomutase: CO657_17240.
D-Glucose 6-phosphate <=> D-Glucose. ATP + D-Glucose <=> ADP + D-Glucose 6-phosphate (R00299, EC 2.7.1.2). Catalysed by glucokinase: CO657_21290; glucokinase: CO657_26170.
D-Glucono-1,5-lactone <=> D-Gluconic acid. D-Glucono-1,5-lactone + H2O <=> D-Gluconic acid (R01519, EC 3.1.1.17). Catalysed by gluconolactonase: CO657_17870, CO657_29325, CO657_34255.
D-Gluconic acid <=> 6-Phospho-D-gluconate. ATP + D-Gluconic acid <=> ADP + 6-Phospho-D-gluconate (R01737, EC 2.7.1.12). Catalysed by gluconokinase: CO657_02060, CO657_34280.
D-Glucose <=> D-Glucono-1,5-lactone. D-Glucose + Ubiquinone <=> D-Glucono-1,5-lactone + Ubiquinol (R06620, EC 1.1.5.2). Catalysed by quinoprotein glucose dehydrogenase: CO657_04615.
D-Glucose 6-phosphate <=> D-Fructose 6-phosphate (R00771, EC 5.3.1.9). Catalysed by glucose-6-phosphate isomerase: CO657_00700; glucose-6-phosphate isomerase, archaeal: CO657_19650.
1D-myo-Inositol 3-phosphate <=> myo-Inositol. 1D-myo-Inositol 3-phosphate + H2O <=> myo-Inositol + Orthophosphate (R01187, EC 3.1.3.25). Catalysed by myo-inositol-1(or 4)-monophosphatase: CO657_02520, CO657_08805, CO657_16750, CO657_33345, CO657_33480.
myo-Inositol <=> 2,4,6/3,5-Pentahydroxycyclohexanone. myo-Inositol + NAD+ <=> 2,4,6/3,5-Pentahydroxycyclohexanone + NADH + H+ (R01183, EC 1.1.1.18). Catalysed by myo-inositol 2-dehydrogenase / D-chiro-inositol 1-dehydrogenase: CO657_04560, iolG (CO657_14960), CO657_27670, CO657_34500.
Starch <=> D-Glucose 1-phosphate. Starch + Orthophosphate <=> Amylose + D-Glucose 1-phosphate (R02111, EC 2.4.1.1). Catalysed by glycogen phosphorylase: CO657_17220; 4-alpha-glucanotransferase: malQ (CO657_26675).
Starch <=> Maltose + Dextrin. Starch <=> Dextrin + Maltose (R02112, EC 3.2.1.1). Catalysed by maltose alpha-D-glucosyltransferase / alpha-amylase: CO657_09580, treS (CO657_26755).
Maltodextrin <=> Maltose. Maltodextrin + H2O <=> Maltose (R11262, EC 3.2.1.1). Catalysed by maltose alpha-D-glucosyltransferase / alpha-amylase: CO657_09580, treS.
L-Homoserine <=> O-Succinyl-L-homoserine. Succinyl-CoA + L-Homoserine <=> CoA + O-Succinyl-L-homoserine (R01777, EC 2.3.1.46). Catalysed by homoserine O-succinyltransferase/O-acetyltransferase: CO657_19470.
Succinate <=> Succinyl-CoA. ATP + Succinate + CoA <=> ADP + Orthophosphate + Succinyl-CoA (R00405, EC 6.2.1.5). Catalysed by succinyl-CoA synthetase alpha subunit: sucD (CO657_18845); succinyl-CoA synthetase beta subunit: CO657_18855.
Succinate <=> Fumarate. Quinone + Succinate <=> Hydroquinone + Fumarate (R02164, EC 1.3.5.1). Catalysed by succinate dehydrogenase flavoprotein subunit: CO657_18890; succinate dehydrogenase iron-sulfur subunit: CO657_18880; succinate dehydrogenase cytochrome b subunit: sdhC (CO657_18900); succinate dehydrogenase membrane anchor subunit: sdhD (CO657_18895), sdhD (CO657_36490).
L-Threonine <=> Glycine. L-Threonine <=> Glycine + Acetaldehyde (R00751, EC 4.1.2.48). Catalysed by threonine aldolase: CO657_17070.
L-Threonine <=> 2-Oxobutanoate. L-Threonine <=> 2-Oxobutanoate + Ammonia (R00996, EC 4.3.1.19). Catalysed by threonine dehydratase: ilvA, CO657_16885, eutB, CO657_33775; L-serine/L-threonine ammonia-lyase: CO657_20040.
Penicillin <=> Penicilloic acid. Penicillin + H2O <=> Penicilloic acid (R06363, EC 3.5.2.6). Catalysed by beta-lactamase class A: bla (CO657_04610).
Fe-coproporphyrin III <=> Coproporphyrin III. Fe-coproporphyrin III + 2 H+ <=> Coproporphyrin III + Fe2+ (R11329, EC 4.99.1.9). Catalysed by protoporphyrin/coproporphyrin ferrochelatase: CO657_17000.
Aminofructose 6-phosphate <=> Iminoerythrose 4-phosphate. Aminofructose 6-phosphate + D-Ribose 5-phosphate <=> Iminoerythrose 4-phosphate + Sedoheptulose 7-phosphate (R06590, EC 2.2.1.1). Catalysed by transketolase: CO657_10215, CO657_10220, tkt, CO657_36350, CO657_36355.
AMP <=> ADP. ATP + AMP <=> 2 ADP (R00127, EC 2.7.4.3). Catalysed by adenylate kinase: CO657_06810, CO657_12125.
IMP <=> 1-(5'-Phosphoribosyl)-5-formamido-4-imidazolecarboxamide. IMP + H2O <=> 1-(5'-Phosphoribosyl)-5-formamido-4-imidazolecarboxamide (R01127, EC 3.5.4.10). Catalysed by phosphoribosylaminoimidazolecarboxamide formyltransferase / IMP cyclohydrolase: purH (CO657_20125).
IMP <=> Xanthosine 5'-phosphate. IMP + NAD+ + H2O <=> Xanthosine 5'-phosphate + NADH + H+ (R01130, EC 1.1.1.205). Catalysed by IMP dehydrogenase: guaB (CO657_02255).
Xanthosine 5'-phosphate <=> Xanthine. Xanthosine 5'-phosphate + Diphosphate <=> Xanthine + 5-Phospho-alpha-D-ribose 1-diphosphate (R02142, EC 2.4.2.22, 2.4.2.8). Catalysed by hypoxanthine phosphoribosyltransferase: hpt (CO657_18360); xanthine phosphoribosyltransferase: CO657_07180.
Xanthosine 5'-phosphate <=> Xanthosine. Xanthosine 5'-phosphate + H2O <=> Xanthosine + Orthophosphate (R02719, EC 3.1.3.5). Catalysed by 5'/3'-nucleotidase: surE (CO657_07595); 5'-nucleotidase / UDP-sugar diphosphatase: CO657_16995.
Xanthosine <=> Xanthine. Xanthosine + Orthophosphate <=> Xanthine + alpha-D-Ribose 1-phosphate (R02297, EC 2.4.2.1). Catalysed by purine-nucleoside phosphorylase: CO657_21390.
Sulfate <=> Adenylyl sulfate. ATP + Sulfate <=> Diphosphate + Adenylyl sulfate (R00529, EC 2.7.7.4). Catalysed by sulfate adenylyltransferase subunit 1: cysN (CO657_04125); sulfate adenylyltransferase subunit 2: cysD (CO657_04130).
N-Acetylornithine <=> L-Ornithine. N-Acetylornithine + H2O <=> Acetate + L-Ornithine (R00669, EC 3.5.1.16). Catalysed by acetylornithine deacetylase: argE (CO657_33810).
Ethanol <=> Acetaldehyde. Ethanol + NADP+ <=> Acetaldehyde + NADPH + H+ (R00746, EC 1.1.1.2). Catalysed by alcohol dehydrogenase (NADP+): CO657_12655.
Ethanol <=> Acetaldehyde. Ethanol + NAD+ <=> Acetaldehyde + NADH + H+ (R00754, EC 1.1.1.1). Catalysed by alcohol dehydrogenase: CO657_04450, CO657_10795; S-(hydroxymethyl)glutathione dehydrogenase / alcohol dehydrogenase: CO657_09420, CO657_27375.
5-Phosphoribosylamine <=> 5-Phospho-alpha-D-ribose 1-diphosphate. 5-Phosphoribosylamine + Diphosphate + L-Glutamate <=> L-Glutamine + 5-Phospho-alpha-D-ribose 1-diphosphate + H2O (R01072, EC 2.4.2.14). Catalysed by amidophosphoribosyltransferase: CO657_05525.
L-Leucine <=> 4-Methyl-2-oxopentanoate. L-Leucine + 2-Oxoglutarate <=> 4-Methyl-2-oxopentanoate + L-Glutamate (R01090, EC 2.6.1.42). Catalysed by branched-chain amino acid aminotransferase: CO657_04455, CO657_12580.
Butanoyl-CoA <=> Crotonoyl-CoA. Butanoyl-CoA + FAD <=> FADH2 + Crotonoyl-CoA (R01175, EC 1.3.8.1, 1.3.8.7). Catalysed by butyryl-CoA dehydrogenase: CO657_35165; acyl-CoA dehydrogenase: CO657_19420, CO657_24970, CO657_34190.
alpha-D-Glucose <=> beta-D-Glucose (R01602, EC 5.1.3.3). Catalysed by aldose 1-epimerase: CO657_17810, CO657_19465, CO657_25725.
beta-D-Glucose <=> beta-D-Glucose 6-phosphate. ATP + beta-D-Glucose <=> ADP + beta-D-Glucose 6-phosphate (R01600, EC 2.7.1.2). Catalysed by glucokinase: CO657_21290; glucokinase: CO657_26170.
Apo-[acyl-carrier protein] <=> Acyl-carrier protein. CoA + Apo-[acyl-carrier protein] <=> Adenosine 3',5'-bisphosphate + Acyl-carrier protein (R01625, EC 2.7.8.7). Catalysed by holo-[acyl-carrier protein] synthase: CO657_05305.
alpha-D-Glucose <=> alpha-D-Glucose 6-phosphate. ATP + alpha-D-Glucose <=> ADP + alpha-D-Glucose 6-phosphate (R01786, EC 2.7.1.2). Catalysed by glucokinase: CO657_21290; glucokinase: CO657_26170.
(S)-3-Hydroxybutanoyl-CoA <=> Acetoacetyl-CoA. (S)-3-Hydroxybutanoyl-CoA + NAD+ <=> Acetoacetyl-CoA + NADH + H+ (R01975, EC 1.1.1.35). Catalysed by 3-hydroxyacyl-CoA dehydrogenase / enoyl-CoA hydratase / 3-hydroxybutyryl-CoA epimerase: CO657_01130.
N-Acetylornithine <=> N-Acetyl-L-glutamate 5-semialdehyde. N-Acetylornithine + 2-Oxoglutarate <=> N-Acetyl-L-glutamate 5-semialdehyde + L-Glutamate (R02283, EC 2.6.1.11). Catalysed by acetylornithine/N-succinyldiaminopimelate aminotransferase: CO657_00885.
Prunasin <=> Mandelonitrile. Prunasin + H2O <=> Mandelonitrile + D-Glucose (R02558, EC 3.2.1.21). Catalysed by beta-glucosidase: CO657_23935, CO657_28070; beta-glucosidase: CO657_17500.
(R,R)-Butane-2,3-diol <=> (R)-Acetoin. (R,R)-Butane-2,3-diol + NAD+ <=> (R)-Acetoin + NADH + H+ (R02946, EC 1.1.1.4). Catalysed by meso-butanediol dehydrogenase / (S,S)-butanediol dehydrogenase / diacetyl reductase: CO657_10245.
Prunasin <=> Amygdalin. Prunasin + D-Glucose <=> Amygdalin + H2O (R02985, EC 3.2.1.21). Catalysed by beta-glucosidase: CO657_23935, CO657_28070; beta-glucosidase: CO657_17500.
(S)-3-Hydroxybutanoyl-CoA <=> Crotonoyl-CoA. (S)-3-Hydroxybutanoyl-CoA <=> Crotonoyl-CoA + H2O (R03026, EC 4.2.1.150, 4.2.1.17). Catalysed by enoyl-CoA hydratase: CO657_22270; short-chain-enoyl-CoA hydratase: CO657_06945; 3-hydroxyacyl-CoA dehydrogenase / enoyl-CoA hydratase / 3-hydroxybutyryl-CoA epimerase: CO657_01130.
(S)-2-Methylbutanoyl-CoA <=> 2-Methylbut-2-enoyl-CoA. (S)-2-Methylbutanoyl-CoA + Acceptor <=> 2-Methylbut-2-enoyl-CoA + Reduced acceptor (R03172, EC 1.3.8.1, 1.3.8.7). Catalysed by butyryl-CoA dehydrogenase: CO657_35165; acyl-CoA dehydrogenase: CO657_19420, CO657_24970, CO657_34190.
Links (S)-2-Methylbutanoyl-CoA and CoA. (S)-2-Methylbutanoyl-CoA + Enzyme N6-(dihydrolipoyl)lysine <=> CoA + [Dihydrolipoyllysine-residue (2-methylpropanoyl)transferase] S-(2-methylbutanoyl)dihydrolipoyllysine (R03174, EC 2.3.1.168). Catalysed by 2-oxoisovalerate dehydrogenase E2 component (dihydrolipoyl transacylase): CO657_35180.
(S,S)-Butane-2,3-diol <=> (S)-Acetoin. (S,S)-Butane-2,3-diol + NAD+ <=> (S)-Acetoin + NADH + H+ (R03707, EC 1.1.1.76). Catalysed by meso-butanediol dehydrogenase / (S,S)-butanediol dehydrogenase / diacetyl reductase: CO657_10245; meso-butanediol dehydrogenase / (S,S)-butanediol dehydrogenase / diacetyl reductase: CO657_23975, CO657_33945.
5-Phosphoribosylamine <=> 5'-Phosphoribosylglycinamide. ATP + 5-Phosphoribosylamine + Glycine <=> ADP + Orthophosphate + 5'-Phosphoribosylglycinamide (R04144, EC 6.3.4.13). Catalysed by phosphoribosylamine---glycine ligase: purD (CO657_02760).
5'-Phosphoribosylglycinamide <=> 5'-Phosphoribosyl-N-formylglycinamide. 10-Formyltetrahydrofolate + 5'-Phosphoribosylglycinamide <=> Tetrahydrofolate + 5'-Phosphoribosyl-N-formylglycinamide (R04325, EC 2.1.2.2). Catalysed by phosphoribosylglycinamide formyltransferase 1: CO657_05800.
5'-Phosphoribosyl-N-formylglycinamide <=> 2-(Formamido)-N1-(5'-phosphoribosyl)acetamidine. ATP + 5'-Phosphoribosyl-N-formylglycinamide + L-Glutamine + H2O <=> ADP + Orthophosphate + 2-(Formamido)-N1-(5'-phosphoribosyl)acetamidine + L-Glutamate (R04463, EC 6.3.5.3). Catalysed by phosphoribosylformylglycinamidine synthase subunit PurS: purS (CO657_09675); phosphoribosylformylglycinamidine synthase subunit PurQ / glutaminase: purQ; phosphoribosylformylglycinamidine synthase subunit PurL: purL (CO657_09710).
2-(Formamido)-N1-(5'-phosphoribosyl)acetamidine <=> Aminoimidazole ribotide. ATP + 2-(Formamido)-N1-(5'-phosphoribosyl)acetamidine <=> ADP + Orthophosphate + Aminoimidazole ribotide (R04208, EC 6.3.3.1). Catalysed by phosphoribosylformylglycinamidine cyclo-ligase: CO657_05805.
Aminoimidazole ribotide <=> 5-Carboxyamino-1-(5-phospho-D-ribosyl)imidazole. ATP + Aminoimidazole ribotide + HCO3- <=> ADP + Orthophosphate + 5-Carboxyamino-1-(5-phospho-D-ribosyl)imidazole (R07404, EC 6.3.4.18). Catalysed by 5-(carboxyamino)imidazole ribonucleotide synthase: CO657_16850.
5-Carboxyamino-1-(5-phospho-D-ribosyl)imidazole <=> 1-(5-Phospho-D-ribosyl)-5-amino-4-imidazolecarboxylate (R07405, EC 5.4.99.18). Catalysed by 5-(carboxyamino)imidazole ribonucleotide mutase: purE (CO657_16845).
1-(5-Phospho-D-ribosyl)-5-amino-4-imidazolecarboxylate <=> 1-(5'-Phosphoribosyl)-5-amino-4-(N-succinocarboxamide)-imidazole. ATP + 1-(5-Phospho-D-ribosyl)-5-amino-4-imidazolecarboxylate + L-Aspartate <=> ADP + Orthophosphate + 1-(5'-Phosphoribosyl)-5-amino-4-(N-succinocarboxamide)-imidazole (R04591, EC 6.3.2.6). Catalysed by phosphoribosylaminoimidazole-succinocarboxamide synthase: CO657_09670, CO657_16195.
1-(5'-Phosphoribosyl)-5-amino-4-(N-succinocarboxamide)-imidazole <=> 1-(5'-Phosphoribosyl)-5-amino-4-imidazolecarboxamide. 1-(5'-Phosphoribosyl)-5-amino-4-(N-succinocarboxamide)-imidazole <=> Fumarate + 1-(5'-Phosphoribosyl)-5-amino-4-imidazolecarboxamide (R04559, EC 4.3.2.2). Catalysed by adenylosuccinate lyase: CO657_09645.
1-(5'-Phosphoribosyl)-5-amino-4-imidazolecarboxamide <=> 1-(5'-Phosphoribosyl)-5-formamido-4-imidazolecarboxamide. 10-Formyltetrahydrofolate + 1-(5'-Phosphoribosyl)-5-amino-4-imidazolecarboxamide <=> Tetrahydrofolate + 1-(5'-Phosphoribosyl)-5-formamido-4-imidazolecarboxamide (R04560, EC 2.1.2.3). Catalysed by phosphoribosylaminoimidazolecarboxamide formyltransferase / IMP cyclohydrolase: purH.
(2S,3S)-3-Hydroxy-2-methylbutanoyl-CoA <=> 2-Methylacetoacetyl-CoA. (2S,3S)-3-Hydroxy-2-methylbutanoyl-CoA + NAD+ <=> 2-Methylacetoacetyl-CoA + NADH + H+ (R04203, EC 1.1.1.35). Catalysed by 3-hydroxyacyl-CoA dehydrogenase / enoyl-CoA hydratase / 3-hydroxybutyryl-CoA epimerase: CO657_01130.
(2S,3S)-3-Hydroxy-2-methylbutanoyl-CoA <=> 2-Methylbut-2-enoyl-CoA. (2S,3S)-3-Hydroxy-2-methylbutanoyl-CoA <=> 2-Methylbut-2-enoyl-CoA + H2O (R04204, EC 4.2.1.17). Catalysed by enoyl-CoA hydratase: CO657_22270; 3-hydroxyacyl-CoA dehydrogenase / enoyl-CoA hydratase / 3-hydroxybutyryl-CoA epimerase: CO657_01130.
2-Octaprenyl-6-methoxy-1,4-benzoquinone <=> 2-Octaprenyl-3-methyl-6-methoxy-1,4-benzoquinone. 2-Octaprenyl-6-methoxy-1,4-benzoquinone + S-Adenosyl-L-methionine <=> 2-Octaprenyl-3-methyl-6-methoxy-1,4-benzoquinone + S-Adenosyl-L-homocysteine (R04990). Catalysed by demethylmenaquinone methyltransferase / 2-methoxy-6-polyprenyl-1,4-benzoquinol methylase: ubiE.
2-Octaprenyl-3-methyl-5-hydroxy-6-methoxy-1,4-benzoquinone <=> Ubiquinone-8. 2-Octaprenyl-3-methyl-5-hydroxy-6-methoxy-1,4-benzoquinone + S-Adenosyl-L-methionine <=> Ubiquinone-8 + S-Adenosyl-L-homocysteine (R05614, EC 2.1.1.64). Catalysed by 2-polyprenyl-6-hydroxyphenyl methylase / 3-demethylubiquinone-9 3-methyltransferase: ubiG.
dTDP-6-deoxy-beta-L-talose <=> dTDP-L-rhamnose (R10279, EC 5.1.3.25). Catalysed by dTDP-L-rhamnose 4-epimerase: CO657_35590.
meso-2,3-Butanediol <=> (R)-Acetoin. meso-2,3-Butanediol + NAD+ <=> (R)-Acetoin + NADH + H+ (R10505, EC 1.1.1.-). Catalysed by meso-butanediol dehydrogenase / (S,S)-butanediol dehydrogenase / diacetyl reductase: CO657_10245; meso-butanediol dehydrogenase / (S,S)-butanediol dehydrogenase / diacetyl reductase: CO657_23975, CO657_33945.
UDP-glucose <=> D-Glucose 1-phosphate. UTP + D-Glucose 1-phosphate <=> Diphosphate + UDP-glucose (R00289, EC 2.7.7.9). Catalysed by UTP--glucose-1-phosphate uridylyltransferase: galU (CO657_17045).
D-Fructose <=> D-Fructose 6-phosphate. ATP + D-Fructose <=> ADP + D-Fructose 6-phosphate (R00760, EC 2.7.1.4). Catalysed by fructokinase: CO657_00690.
Sucrose <=> D-Fructose. Sucrose + H2O <=> D-Fructose + D-Glucose (R00801, EC 3.2.1.20, 3.2.1.26). Catalysed by alpha-glucosidase: CO657_01870, CO657_14495; beta-fructofuranosidase: CO657_28420.
UDP-glucose <=> alpha,alpha'-Trehalose 6-phosphate. UDP-glucose + alpha-D-Glucose 6-phosphate <=> UDP + alpha,alpha'-Trehalose 6-phosphate (R02737, EC 2.4.1.15). Catalysed by trehalose 6-phosphate synthase: otsA (CO657_00695).
alpha,alpha'-Trehalose 6-phosphate <=> alpha,alpha-Trehalose. alpha,alpha'-Trehalose 6-phosphate + H2O <=> alpha,alpha-Trehalose + Orthophosphate (R02778, EC 3.1.3.12). Catalysed by trehalose 6-phosphate phosphatase: otsB (CO657_34775).
Links UDP-glucose and UDP-6-sulfoquinovose. UDP-glucose + Sulfite <=> UDP-6-sulfoquinovose + H2O (R05775, EC 3.13.1.1). Catalysed by UDP-sulfoquinovose synthase: CO657_16495.
(S)-3-Methyl-2-oxopentanoic acid + Enzyme N6-(lipoyl)lysine <=> [Dihydrolipoyllysine-residue (2-methylpropanoyl)transferase] S-(2-methylbutanoyl)dihydrolipoyllysine + CO2 (R04225, EC 1.2.4.4). Catalysed by 2-oxoisovalerate dehydrogenase E1 component subunit alpha: CO657_35170; 2-oxoisovalerate dehydrogenase E1 component subunit beta: CO657_35175.
Prephytoene diphosphate <=> all-trans-Phytoene + Diphosphate (R07270, EC 2.5.1.32). Catalysed by 15-cis-phytoene synthase: CO657_07630.
Enzyme N6-(dihydrolipoyl)lysine + NAD+ <=> Enzyme N6-(lipoyl)lysine + NADH + H+ (R07618, EC 1.8.1.4). Catalysed by dihydrolipoyl dehydrogenase: lpdA, CO657_18805.

Other genes on the map
CO657_03485: pyruvate, phosphate dikinase [K01006; EC 2.7.9.1]
plsX (CO657_06010): phosphate acyltransferase PlsX [K03621; EC 2.3.1.274]

Name of this pathway: Biosynthesis of secondary metabolites - Rhizobium acidisoli
KEGG pathway rad01110

Modules complete in this genome
Valine/isoleucine biosynthesis, pyruvate => valine / 2-oxobutanoate => isoleucine (M00019)
Cysteine biosynthesis, serine => cysteine (M00021)
Shikimate pathway, phosphoenolpyruvate + erythrose-4P => chorismate (M00022)
Tryptophan biosynthesis, chorismate => tryptophan (M00023)
Phenylalanine biosynthesis, chorismate => phenylpyruvate => phenylalanine (M00024)
C10-C20 isoprenoid biosynthesis, bacteria (M00364)
Histidine biosynthesis, PRPP => histidine (M00026)
Tyrosine biosynthesis, chorismate => arogenate => tyrosine (M00040)
Glyoxylate cycle (M00012)
Threonine biosynthesis, aspartate => homoserine => threonine (M00018)
Trehalose biosynthesis, D-glucose-1P => trehalose (M00565)
Leucine biosynthesis, 2-oxoisovalerate => 2-oxoisocaproate (M00432)
